Pathway: Biosynthesis of nucleotide sugars - Spirosoma sp. SC4-14
KEGG pathway spio01250
Organism: Spirosoma sp. SC4-14 (Prokaryotes > Bacteria > Bacteroidota > Spirosoma)
Genes are placed on KEGG's reference pathway by orthology. The organism may not use every step.
Only part of this genome's gene assignments is listed here.
Class: Pathway map

UDP-Glc biosynthesis, Glc => UDP-Glc (module M00549, complete in this genome)
(1) alpha-D-Glucose => alpha-D-Glucose 6-phosphate. ATP + alpha-D-Glucose <=> ADP + alpha-D-Glucose 6-phosphate (R01786, EC 2.7.1.2). Catalysed by glucokinase: WBJ53_09405.
(2) alpha-D-Glucose 6-phosphate => D-Glucose 1-phosphate. D-Glucose 1-phosphate <=> alpha-D-Glucose 6-phosphate (R00959, EC 5.4.2.2). Catalysed by phosphoglucomutase: WBJ53_25675.
(3) D-Glucose 1-phosphate => UDP-glucose. Reaction R00289.

CDP-Abe biosynthesis, Glc-1P => CDP-Abe (module M01030, partly present)
(1) D-Glucose 1-phosphate => CDP-glucose. CTP + D-Glucose 1-phosphate <=> Diphosphate + CDP-glucose (R00956, EC 2.7.7.33). Catalysed by glucose-1-phosphate cytidylyltransferase: rfbF (WBJ53_02430).
(2) CDP-glucose => CDP-4-dehydro-6-deoxy-D-glucose. CDP-glucose <=> CDP-4-dehydro-6-deoxy-D-glucose + H2O (R02426, EC 4.2.1.45). Catalysed by CDP-glucose 4,6-dehydratase: rfbG (WBJ53_02425).
(3) CDP-4-dehydro-6-deoxy-D-glucose => CDP-4-dehydro-3,6-dideoxy-D-glucose. Reaction R03391 or R03392.
(4) CDP-4-dehydro-3,6-dideoxy-D-glucose => CDP-abequose. Reaction R08711.

Further reactions
  UDP-N-acetyl-alpha-D-glucosamine => UDP-2-acetamido-2,6-dideoxy-beta-L-arabino-hexos-4-ulose. UDP-N-acetyl-alpha-D-glucosamine <=> UDP-2-acetamido-2,6-dideoxy-beta-L-arabino-hexos-4-ulose + H2O (R09697, EC 4.2.1.115). Catalysed by UDP-N-acetylglucosamine 4,6-dehydratase: pseB (WBJ53_10125).
  UDP-2-acetamido-4-(D-alanylamino)-2,4,6-trideoxy-alpha-D-glucopyranose <=> UDP-2-acetamido-4-(D-alanylamino)-2,4,6-trideoxy-alpha-D-mannopyranose (R12558, EC 5.1.3.-). Catalysed by UDP-2-acetamido-4-(D-alanylamino)-2,4,6-trideoxy-alpha-D-glucose 2-epimerase: neuC (WBJ53_24355).
  UDP-N-acetyl-alpha-D-glucosamine => UDP-N-acetyl-3-(1-carboxyvinyl)-D-glucosamine. Phosphoenolpyruvate + UDP-N-acetyl-alpha-D-glucosamine <=> UDP-N-acetyl-3-(1-carboxyvinyl)-D-glucosamine + Orthophosphate (R00660, EC 2.5.1.7). Catalysed by UDP-N-acetylglucosamine 1-carboxyvinyltransferase: murA (WBJ53_05895).
  D-glycero-beta-D-manno-Heptose 1-phosphate => ADP-D-glycero-beta-D-manno-heptose. ATP + D-glycero-beta-D-manno-Heptose 1-phosphate <=> Diphosphate + ADP-D-glycero-beta-D-manno-heptose (R05644, EC 2.7.7.70). Catalysed by D-glycero-beta-D-manno-heptose 1-phosphate adenylyltransferase: rfaE2 (WBJ53_27465).
  ADP-D-glycero-beta-D-manno-heptose <=> ADP-L-glycero-beta-D-manno-heptose (R05176, EC 5.1.3.20). Catalysed by ADP-L-glycero-D-manno-heptose 6-epimerase: rfaD (WBJ53_25900).
  D-Mannose 6-phosphate <=> D-Mannose 1-phosphate (R01818, EC 5.4.2.8). Catalysed by phosphomannomutase: glmM (WBJ53_23965).
  3-Deoxy-D-manno-octulosonate => CMP-3-deoxy-D-manno-octulosonate. CTP + 3-Deoxy-D-manno-octulosonate <=> Diphosphate + CMP-3-deoxy-D-manno-octulosonate (R03351, EC 2.7.7.38). Catalysed by 3-deoxy-manno-octulosonate cytidylyltransferase (CMP-KDO synthetase): kdsB (WBJ53_09695).
  myo-Inositol => D-Glucuronate. myo-Inositol + Oxygen <=> D-Glucuronate + H2O (R01184, EC 1.13.99.1). Catalysed by inositol oxygenase: WBJ53_01700.
  UDP-N-acetyl-alpha-D-glucosamine <=> UDP-N-acetyl-D-mannosamine (R00420, EC 5.1.3.14). Catalysed by UDP-N-acetylglucosamine 2-epimerase (non-hydrolysing): wecB (WBJ53_05570).
  UDP-glucose <=> UDP-alpha-D-galactose (R00291, EC 5.1.3.2). Catalysed by UDP-glucose 4-epimerase: WBJ53_05755.
  alpha-D-Glucose 6-phosphate <=> D-Fructose 6-phosphate (R13199, EC 5.3.1.9). Catalysed by glucose-6-phosphate isomerase: pgi (WBJ53_09500).

Modules complete in this genome
  CMP-KDO biosynthesis, ribulose-5P => CMP-KDO (M00063)
  ADP-LDmanHep biosynthesis, sedoheptulose-7P => ADP-LDmanHep (M00064)
  UDP-Glc biosynthesis, Glc => UDP-Glc (M00549)
  UDP-Galf biosynthesis, UDP-Glc => UDP-Galf (M01004)
  GDP-Man biosynthesis, Fru-6P => GDP-Man (M01000)
